One subsystem of Lahtvee2016 - Automatically generated model for S. cerevisiae - etoh60_2 (BioModels MODEL1511100007), a genome-scale metabolic model of Saccharomyces cerevisiae: 7 reactions.

reaction | equation | compartment | EC | gene rule | PMID
Glutamate 5-kinase | ATP + L-glutamate → ADP + D-alpha-glutamyl phosphate | cytosol | 2.7.2.11 | - | -
Gamma-glutamyl phosphate reductase | NADH + D-alpha-glutamyl phosphate → NAD(+) + L-glutamate 5-semialdehyde + phosphate | cytosol | 1.2.1.41 | - | -
Spontaneous conversion | L-glutamate 5-semialdehyde ⇌ (S)-1-pyrroline-5-carboxylate + H2O | cytosol | - | - | -
Pyrroline-5-carboxylate reductase | NADPH + (S)-1-pyrroline-5-carboxylate → NADP(+) + L-proline | cytosol | 1.5.1.2 | - | -
Gamma-glutamyl phosphate reductase | NADPH + D-alpha-glutamyl phosphate → NADP(+) + L-glutamate 5-semialdehyde + phosphate | cytosol | 1.2.1.41 | - | -
Proline oxidase, mitochondrial | NAD(+) + L-proline → NADH + (S)-1-pyrroline-5-carboxylate | mitochondria | 1.5.99.8 | - | -
Spontaneous conversion | L-glutamate 5-semialdehyde ⇌ (S)-1-pyrroline-5-carboxylate + H2O | mitochondria | - | - | -

Subsystem: Proline biosynthesis